Cardiolipin Biosynthesis CL(14:0/20:2(11Z,14Z)/16:0/18:1(9Z)) (PW203373)

Organism: Homo sapiens
Category: Metabolic

Summary:
Cardiolipin (CL) is an important component of the inner mitochondrial membrane where it constitutes about 20% of the total lipid composition. It is essential for the optimal function of numerous enzymes that are involved in mitochondrial energy metabolism (Wikipedia). Cardiolipin biosynthesis occurs mainly in the mitochondria, but there also exists an alternative synthesis route for CDP-diacylglycerol that takes place in the endoplasmic reticulum. This second route may supplement this pathway. All membrane-localized enzymes are coloured dark green in the image. First, dihydroxyacetone phosphate (or glycerone phosphate) from glycolysis is used by the cytosolic enzyme glycerol-3-phosphate dehydrogenase [NAD(+)] to synthesize sn-glycerol 3-phosphate. Second, the mitochondrial outer membrane enzyme glycerol-3-phosphate acyltransferase esterifies an acyl-group to the sn-1 position of sn-glycerol 3-phosphate to form 1-acyl-sn-glycerol 3-phosphate (lysophosphatidic acid or LPA). Third, the enzyme 1-acyl-sn-glycerol-3-phosphate acyltransferase converts LPA into phosphatidic acid (PA or 1,2-diacyl-sn-glycerol 3-phosphate) by esterifying an acyl-group to the sn-2 position of the glycerol backbone. PA is then transferred to the inner mitochondrial membrane to continue cardiolipin synthesis. Fourth, magnesium-dependent phosphatidate cytidylyltransferase catalyzes the conversion of PA into CDP-diacylglycerol. Fifth, CDP-diacylglycerol--glycerol-3-phosphate 3-phosphatidyltransferase synthesizes phosphatidylglycerophosphate (PGP). Sixth, phosphatidylglycerophosphatase and protein-tyrosine phosphatase dephosphorylates PGP to form phosphatidylglycerol (PG). Last, cardiolipin synthase catalyzes the synthesis of cardiolipin by transferring a phosphatidyl group from a second CDP-diacylglycerol to PG. It requires a divalent metal cation cofactor.

Proteins:
Glycerol-3-phosphate dehydrogenase [NAD(+)], cytoplasmic (GPD1, P21695); 1-Acyl-sn-glycerol-3-phosphate acyltransferase epsilon (AGPAT5, Q9NUQ2); Phosphatidate cytidylyltransferase 2 (CDS2, O95674); CDP-diacylglycerol--glycerol-3-phosphate 3-phosphatidyltransferase, mitochondrial (PGS1, Q32NB8); Phosphatidylglycerophosphatase and protein-tyrosine phosphatase 1 (PTPMT1, Q8WUK0); Cardiolipin synthase (CRLS1, Q9UJA2); Glycerol-3-phosphate acyltransferase

Genes in the diagram:
GPAM

Metabolites:
CDP-DG(16:0/18:1(9Z)); Coenzyme A; Cytidine monophosphate; Cytidine triphosphate; Dihydroxyacetone phosphate; Eicosadienoyl-CoA; Glycerol 3-phosphate; Hydrogen Ion; LysoPA(14:0/0:0); NAD; NADH; PA(14:0/20:2(11Z,14Z)); PG(16:0/16:0); Phosphate; Pyrophosphate; Tetradecanoyl-CoA ; Water

Reactions among these elements:
1. Dihydroxyacetone phosphate + NADH => Glycerol 3-phosphate + NAD; enzyme: Glycerol-3-phosphate dehydrogenase [NAD(+)], cytoplasmic (GPD1)
2. Tetradecanoyl-CoA  + Glycerol 3-phosphate => Coenzyme A + LysoPA(14:0/0:0); enzyme: Glycerol-3-phosphate acyltransferase (GPAM), glycerol-3-phosphate acyltransferase
3. LysoPA(14:0/0:0) + Eicosadienoyl-CoA => Coenzyme A + PA(14:0/20:2(11Z,14Z)); enzyme: 1-Acyl-sn-glycerol-3-phosphate acyltransferase epsilon

References:
PMID 16678169, PMID 21173190, PMID 22409430, PMID 16460752